Folate biosynthesis in an organism or community that the file does not name
Subsystem of 1496.5996.PATRIC.KEGGprot.bhi (csbl/cdifficile_diet_interactions), a genome-scale metabolic model of an organism or community that the file does not name. It holds 12 reactions and 17 genes.
The model file names no subsystems; reactions are grouped by the subsystem or pathway that their identifiers have in BiGG, VMH, KEGG or MetaCyc, so a group may be only a fragment of its pathway.
Gene identifiers with a prefix, such as abi:Aboo_1203, appear to be sequence matches in KEGG and can belong to other species.

- H2O + GTP -> 8-amino-2,12,12-trihydroxy-4,4a,5a,6,9,10,11,11a,12,12a-decahydro-[1,3,2]dioxaphosphinino[4',5':5,6]pyrano[3,2-g]pteridine 2-oxide + PPi + H+ in the cytosol. Molybdenum Cofactor Biosynthesis Protein 1 (EC 4.1.99.18), encoded by abi:Aboo_1203 or cdf:CD630_17130 or mev:Metev_1605.
- H2O + GTP -> Formamidopyrimidine nucleoside triphosphate + H+ in the cytosol. Gtp 8,9-Hydrolase (EC 3.5.4.16), encoded by ccoc:CCON33237_0885 or fva:FV113G1_34140 or cdf:CD630_14490.
- H2O + Formamidopyrimidine nucleoside triphosphate <-> 2,5-Diaminopyrimidine nucleoside triphosphate + Formate + H+ in the cytosol. Formamidopyrimidine Nucleoside Triphosphate Amidohydrolase (EC 3.5.4.16), encoded by ccoc:CCON33237_0885 or fva:FV113G1_34140 or cdf:CD630_14490.
- 2,5-Diaminopyrimidine nucleoside triphosphate <-> 2,5-Diamino-6-(5'-triphosphoryl-3',4'-trihydroxy-2'-oxopentyl)- amino-4-oxopyrimidine in the cytosol. 2,5-Diaminopyrimidine Nucleoside Triphosphate Mutase (EC 3.5.4.16), encoded by ccoc:CCON33237_0885 or fva:FV113G1_34140 or cdf:CD630_14490.
- 2,5-Diamino-6-(5'-triphosphoryl-3',4'-trihydroxy-2'-oxopentyl)- amino-4-oxopyrimidine -> H2O + 7,8-Dihydroneopterin 3'-triphosphate in the cytosol. 2-Amino-4-Hydroxy-6-(Erythro-1,2,3-Trihydroxypropyl) Dihydropteridine Triphosphate Hydrolase (EC 3.5.4.16), encoded by ccoc:CCON33237_0885 or fva:FV113G1_34140 or cdf:CD630_14490.
- 7,8-Dihydroneopterin 3'-triphosphate + 3 H2O -> 3 Phosphate + 2 H+ + Dihydroneopterin in the cytosol. 2-Amino-4-Hydroxy-6-(Erythro-1,2,3-Trihydroxypropyl) Dihydropteridine Triphosphate Phosphohydrolase (Alkaline Optimum) (EC 3.1.3.1), encoded by llm:llmg_1854 or pmo:Pmob_1448.
- Dihydroneopterin <-> Glycolaldehyde + 6-hydroxymethyl dihydropterin in the cytosol. Dihydroneopterin Aldolase (EC 4.1.2.25), encoded by cdf:CD630_14510.
- ATP + 6-hydroxymethyl dihydropterin <-> 2-Amino-4-hydroxy-6-hydroxymethyl-7-8-dihydropteridinediphosphate + AMP + 2 H+ in the cytosol. 2-amino-4-hydroxy-6-hydroxymethyldihydropteridine diphosphokinase (EC 2.7.6.3), encoded by cdf:CD630_14520.
- ABEE + 2-Amino-4-hydroxy-6-hydroxymethyl-7-8-dihydropteridinediphosphate -> PPi + Dihydropteroate in the cytosol. (2-amino-4-hydroxy-7,8-dihydropteridin-6-yl)methyl-diphosphate:4-aminobenzoate 2-amino-4-hydroxydihydropteridine-6-methenyltransferase (EC 2.5.1.15), encoded by pdc:CDIF630_01614.
- Dihydropteroate + ATP + L-Glutamate -> ADP + Phosphate + H+ + Dihydrofolate in the cytosol. 7,8-dihydrofolate synthetase (EC 6.3.2.12, 6.3.2.17), encoded by erm:EYR00_09860 or cdc:CD196_3065.
- L-Glutamine + Chorismate <-> L-Glutamate + ADC in the cytosol. Aminodeoxychorismate Synthase (EC 2.6.1.85), encoded by cdf:CD630_14450 or cdc:CD196_1318.
- ADC -> ABEE + Pyruvate + H+ in the cytosol. Aminodeoxychorismate Lyase (EC 4.1.3.38), encoded by cst:CLOST_1762 or cdf:CD630_14470.

Genes: cdf:CD630_14510, abi:Aboo_1203, cdf:CD630_17130, mev:Metev_1605, llm:llmg_1854, pmo:Pmob_1448, ccoc:CCON33237_0885, fva:FV113G1_34140, cdf:CD630_14490, cdf:CD630_14520, cst:CLOST_1762, cdf:CD630_14470, erm:EYR00_09860, cdc:CD196_3065, pdc:CDIF630_01614, cdf:CD630_14450, cdc:CD196_1318